EMBL GEMs Rubeoparvulum massiliense mt6: Membrane bioenergetics
Organism: Rubeoparvulum massiliense mt6
4 reactions and 3 genes.
The model file names no subsystems; reactions are grouped by the subsystem or pathway that their identifiers have in BiGG, VMH, KEGG or MetaCyc, so a group may be only a fragment of its pathway.

reaction | equation | compartment | EC | gene rule | PMID
FMNRy: FMN reductase  NADPH dependent | FMN + H+ + NADPH → NADP+ + Flavin mononucleotide reduced | cytosol | - | WP_048601895.1 | -
CYTB_B3: Menauinol oxidase  72 protons | 4 H+ [cytosol] + 0.5 O2 [cytosol] + Menaquinol 7 [cytosol] → H2O [cytosol] + 4 H+ [extracellular space] + Menaquinone 7 [cytosol] | several | - | - | -
NADH4: NADH dehydrogenase  Menaquinone 7  no proton | H+ + NADH + Menaquinone 7 → NAD+ + Menaquinol 7 | cytosol | - | WP_048601643.1 or WP_048602640.1 | -
NTR3B: Nitrate reductase | 2 H+ [cytosol] + Nitrate [cytosol] + Menaquinol 7 [cytosol] → H2O [cytosol] + Nitrite [cytosol] + 2 H+ [extracellular space] + Menaquinone 7 [cytosol] | several | - | - | -

Genes: WP_048601895.1, WP_048601643.1, WP_048602640.1